Organism: Caenorhabditis elegans
Category: Metabolic

Summary
A triglyceride (TG, triacylglycerol, TAG, or triacylglyceride) is an ester derived from glycerol and three fatty acids. Triglycerides are the main constituents of body fat in humans and other animals, as well as vegetable fat (Wikipedia). De novo biosynthesis of triglycerides is also known as the phosphatidic acid pathway. All membrane-localized enzymes are coloured dark green in the image. First, dihydroxyacetone phosphate (or glycerone phosphate) from glycolysis is used by the cytoplasmic enzyme glycerol-3-phosphate dehydrogenase [NAD(+)] to synthesize sn-glycerol 3-phosphate. Second, the mitochondrial outer membrane enzyme glycerol-3-phosphate acyltransferase esterifies an acyl-group to the sn-1 position of sn-glycerol 3-phosphate to form 1-acyl-sn-glycerol 3-phosphate (lysophosphatidic acid or LPA). The next three steps are localized to the endoplasmic reticulum membrane. The enzyme 1-acyl-sn-glycerol-3-phosphate acyltransferase converts LPA into phosphatidic acid (1,2-diacyl-sn-glycerol 3-phosphate) by esterifying an acyl-group to the sn-2 position of the glycerol backbone. Next, phosphatidate phosphatase catalyzes the conversion of phosphatidic acid into diacylglycerol. Last, the enzyme diacylglycerol O-acyltransferase synthesizes triacylglycerol from diacylglycerol and a fatty acyl-CoA.

Steps
1. NADH + Dihydroxyacetone phosphate + Hydrogen Ion => NAD + Glycerol 3-phosphate; catalyst: Glycerol-3-phosphate dehydrogenase [NAD(+)], cytoplasmic (gpdh-2)
2. Isoheptadecanoyl-CoA + Glycerol 3-phosphate => Coenzyme A + LPA(i-17:0/0:0); catalyst: Probable glycerol-3-phosphate acyltransferase, mitochondrial (acl-6)
3. Transport: LPA(i-17:0/0:0) [Mitochondrial Outer Membrane] => LPA(i-17:0/0:0) [Endoplasmic Reticulum Membrane]
4. LPA(i-17:0/0:0) + cis-Vaccenoyl-CoA => Coenzyme A + PA(i-17:0/18:1(11Z)); catalyst: Putative 1-acyl-sn-glycerol-3-phosphate acyltransferase acl-1 (acl-1)
5. Water + PA(i-17:0/18:1(11Z)) => DG(i-17:0/18:1(11Z)/0:0) + Phosphate; catalyst: LiPIN (Mammalian lipodystrophy associated) homolog (lpin-1)
6. DG(i-17:0/18:1(11Z)/0:0) + gamma-Linolenoyl-CoA => Coenzyme A + TG(i-17:0/18:1(11Z)/18:3(6Z,9Z,12Z)); catalyst: O-acyltransferase (mboa-2)

Linked pathways
Glycolysis via Dihydroxyacetone phosphate

Proteins
Probable glycerol-3-phosphate dehydrogenase 2 (gpdh-2, P34517); O-acyltransferase (mboa-2, Q9NCE1); LiPIN (Mammalian lipodystrophy associated) homolog (lpin-1, Q9XXT5); Putative 1-acyl-sn-glycerol-3-phosphate acyltransferase acl-1 (acl-1, Q93841); Probable glycerol-3-phosphate acyltransferase, mitochondrial (acl-6, Q22949)

Metabolites
Coenzyme A; DG(i-17:0/18:1(11Z)/0:0); Dihydroxyacetone phosphate; Glycerol 3-phosphate; Hydrogen Ion; Isoheptadecanoyl-CoA; LPA(i-17:0/0:0); NAD; NADH; PA(i-17:0/18:1(11Z)); Phosphate; TG(i-17:0/18:1(11Z)/18:3(6Z,9Z,12Z)); Water; cis-Vaccenoyl-CoA; gamma-Linolenoyl-CoA

Pathway: De Novo Triacylglycerol Biosynthesis TG(i-17:0/18:1(11Z)/18:3(6Z,9Z,12Z)) (SMP0085987, PW087006)